SRR9275562.asm1 (Gibbons-Lab/2021_microbiome_course_data): Glycolysis / Gluconeogenesis
Organism: an organism or community that the file does not name
24 reactions and 26 genes.
The model file names no subsystems; reactions are grouped by the subsystem or pathway that their identifiers have in BiGG, VMH, KEGG or MetaCyc, so a group may be only a fragment of its pathway.

reaction | equation | compartment | EC | gene rule | PMID
Alcohol dehydrogenase (ethanol, NADP) | Ethanol + NADP+ ⇌ Acetaldehyde + H+ + NADPH | cytosol | 1.1.1.1, 1.1.1.184, 1.1.1.2, 1.1.1.21, 1.1.1.71 | k141_38_7 or k141_65_4 or k141_66_58 | -
Enolase | D-Glycerate 2-phosphate ⇌ H2O + Phosphoenolpyruvate | cytosol | 4.2.1.11 | k141_67_60 | -
Pyruvate kinase | ADP + H+ + Phosphoenolpyruvate → ATP + Pyruvate | cytosol | 2.7.1.40 | k141_67_94 | -
L-lactate dehydrogenase | L-Lactate + NAD+ ⇌ H+ + NADH + Pyruvate | cytosol | 1.1.1.27 | k141_28_250 or k141_66_42 or (k141_28_250 and k141_66_42) | -
Pyruvate dehydrogenase | CoA + NAD+ + Pyruvate → Acetyl-CoA + CO2 + NADH | cytosol | 1.2.1.51, 1.2.4.1, 1.8.1.4, 2.3.1.12 | k141_19_26 or k141_67_8 | -
Fructose-bisphosphate aldolase | D-Fructose 1,6-bisphosphate ⇌ Dihydroxyacetone phosphate + Glyceraldehyde 3-phosphate | cytosol | 4.1.2.13 | k141_13_14 | -
Triose-phosphate isomerase | Dihydroxyacetone phosphate ⇌ Glyceraldehyde 3-phosphate | cytosol | 5.3.1.1 | k141_28_247 or k141_28_248 | -
Glyceraldehyde-3-phosphate dehydrogenase | Glyceraldehyde 3-phosphate + NAD+ + Phosphate ⇌ 3-Phospho-D-glyceroyl phosphate + H+ + NADH | cytosol | 1.2.1.12, 1.2.1.59 | k141_28_17 | -
Glyceraldehyde-3-phosphate dehydrogenase (NAD(P)+) (phosphorylating) | 3-Phospho-D-glyceroyl phosphate + H+ + NADPH → Glyceraldehyde 3-phosphate + NADP+ + Phosphate | cytosol | 1.2.1.13, 1.2.1.59 | k141_28_17 | -
Phosphoglycerate kinase | 3-Phospho-D-glycerate + ATP ⇌ 3-Phospho-D-glyceroyl phosphate + ADP | cytosol | 2.7.2.3 | k141_28_247 | -
Fructose-bisphosphatase | D-Fructose 1,6-bisphosphate + H2O → D-Fructose 6-phosphate + Phosphate | cytosol | 3.1.3.11 | k141_21_12 or k141_33_146 | -
Glucose 6 phosphate isomerase | Beta D glucose 6 phosphate ⇌ D-Fructose 6-phosphate | cytosol | 5.3.1.9 | k141_38_31 | -
Glucose-6-phosphate isomerase | D-Glucose 6-phosphate ⇌ D-Fructose 6-phosphate | cytosol | 5.3.1.9 | k141_38_31 | -
Glucose-6-phosphateisomerase,glycosome | Alpha-D-glucose 6 phosphate ⇌ D-Fructose 6-phosphate | cytosol | - | k141_38_31 | -
Glucose-1-phosphatase | D-Glucose 1-phosphate + H2O → D-Glucose + Phosphate | cytosol | 3.1.3.10 | k141_21_12 or k141_67_43 | -
GalMr_2 | Alpha D-glucose ⇌ D-Glucose | cytosol | - | - | -
Hexokinase (D-glucose:ATP) | ATP + D-Glucose → ADP + D-Glucose 6-phosphate + H+ | cytosol | 2.7.1.1, 2.7.1.2 | k141_18_72 or k141_33_83 | -
Glucose-6-phosphate phosphatase | D-Glucose 6-phosphate + H2O → D-Glucose + Phosphate | cytosol | 3.1.3.58, 3.1.3.9 | k141_28_251 or k141_33_83 or k141_67_43 | -
Glycine-cleavage complex | Dihydrolipolprotein H2S2X + NAD+ → H+ + Lipoylprotein S2X + NADH | cytosol | 1.8.1.4 | k141_19_26 or k141_67_8 or (k141_19_26 and k141_44_22) | -
Glucose-1-phosphate adenylyltransferase | ATP + D-Glucose 1-phosphate + H+ → ADPglucose + Diphosphate | cytosol | 2.7.7.27 | k141_20_15 | -
Glucokinase/hexokinase (glc-A) | ATP + Alpha D-glucose → ADP + Alpha-D-glucose 6 phosphate + H+ | cytosol | - | k141_18_72 | -
Phosphoglycerate mutase | D-Glycerate 2-phosphate ⇌ 3-Phospho-D-glycerate | cytosol | 5.4.2.1, 5.4.2.11, 5.4.2.12 | k141_18_108 or k141_54_35 | -
1,4-alpha-glucan branching enzyme (glycogen -> bglycogen) | Glycogen C6H10O5 → Branching glycogen | cytosol | 2.4.1.18 | k141_67_83 | -
Glycogen debranching enzyme (bglycogen -> glycogen) | Branching glycogen → Glycogen C6H10O5 | cytosol | 2.4.1.18 | k141_67_100 | -